Cardiolipin Biosynthesis CL(14:0/18:1(9Z)/18:1(11Z)/20:0) (SMP0096771, PW097794)

Organism: Drosophila melanogaster
Category: Metabolic

Summary
Cardiolipin (CL) is an important component of the inner mitochondrial membrane where it constitutes about 20% of the total lipid composition. It is essential for the optimal function of numerous enzymes that are involved in mitochondrial energy metabolism (Wikipedia). Cardiolipin biosynthesis occurs mainly in the mitochondria, but there also exists an alternative synthesis route for CDP-diacylglycerol that takes place in the endoplasmic reticulum. This second route may supplement this pathway. All membrane-localized enzymes are coloured dark green in the image. First, dihydroxyacetone phosphate (or glycerone phosphate) from glycolysis is used by the cytosolic enzyme glycerol-3-phosphate dehydrogenase [NAD(+)] to synthesize sn-glycerol 3-phosphate. Second, the mitochondrial outer membrane enzyme glycerol-3-phosphate acyltransferase esterifies an acyl-group to the sn-1 position of sn-glycerol 3-phosphate to form 1-acyl-sn-glycerol 3-phosphate (lysophosphatidic acid or LPA). Third, the enzyme 1-acyl-sn-glycerol-3-phosphate acyltransferase converts LPA into phosphatidic acid (PA or 1,2-diacyl-sn-glycerol 3-phosphate) by esterifying an acyl-group to the sn-2 position of the glycerol backbone. PA is then transferred to the inner mitochondrial membrane to continue cardiolipin synthesis. Fourth, magnesium-dependent phosphatidate cytidylyltransferase catalyzes the conversion of PA into CDP-diacylglycerol. Fifth, CDP-diacylglycerol--glycerol-3-phosphate 3-phosphatidyltransferase synthesizes phosphatidylglycerophosphate (PGP). Sixth, phosphatidylglycerophosphatase and protein-tyrosine phosphatase dephosphorylates PGP to form phosphatidylglycerol (PG). Last, cardiolipin synthase catalyzes the synthesis of cardiolipin by transferring a phosphatidyl group from a second CDP-diacylglycerol to PG. It requires a divalent metal cation cofactor.

Reactions and transport
1. NADH + Dihydroxyacetone phosphate + Hydrogen Ion => NAD + Glycerol 3-phosphate; catalysed by Glycerol-3-phosphate dehydrogenase [NAD(+)], cytoplasmic (Gpdh)
2. Tetradecanoyl-CoA + Glycerol 3-phosphate => Coenzyme A + LPA(14:0/0:0); catalysed by BcDNA.GH07066 (mino)
3. Oleoyl-CoA + LPA(14:0/0:0) => Coenzyme A + PA(14:0/18:1(9Z)); catalysed by 1-acyl-sn-glycerol-3-phosphate acyltransferase (Agpat1)
4. Transport: PA(14:0/18:1(9Z)) [Mitochondrial Outer Membrane] => PA(14:0/18:1(9Z)) [Mitochondrial Inner Membrane]
5. Cytidine triphosphate + PA(14:0/18:1(9Z)) => CDP-DG(14:0/18:1(9Z)) + Pyrophosphate; catalysed by Phosphatidate cytidylyltransferase (CdsA-RA); EC 2.7.7.41
6. CDP-DG(14:0/18:1(9Z)) + Glycerol 3-phosphate => Cytidine monophosphate + PGP(14:0/18:1(9Z)); catalysed by CDP-diacylglycerol--glycerol-3-phosphate 3-phosphatidyltransferase (PL D); EC 2.7.8.5
7. Water + PGP(14:0/18:1(9Z)) => PG(14:0/18:1(9Z)) + Phosphate; catalysed by Phosphatidylglycerophosphatase and protein-tyrosine phosphatase 1 (PTPMT1)
8. PG(14:0/18:1(9Z)) + CDP-DG(18:1(11Z)/20:0) => Cytidine monophosphate + CL(14:0/18:1(9Z)/18:1(11Z)/20:0); catalysed by Probable cardiolipin synthase (CMP-forming) (CLS)

Linked pathways
Glycolysis via Dihydroxyacetone phosphate

Proteins
Phosphatidate cytidylyltransferase (CdsA-RA, B6IDT4); BcDNA.GH07066 (mino, Q9Y137); 1-acyl-sn-glycerol-3-phosphate acyltransferase (Agpat1, Q9VYJ4); Glycerol-3-phosphate dehydrogenase [NAD(+)], cytoplasmic (Gpdh, Q9VML0); CDP-diacylglycerol--glycerol-3-phosphate 3-phosphatidyltransferase (PL D, Q9VE36); Phosphatidylglycerophosphatase and protein-tyrosine phosphatase 1 (PTPMT1, Q9VCI6); Probable cardiolipin synthase (CMP-forming) (CLS, Q9VBN4)

Metabolites
CDP-DG(14:0/18:1(9Z)); CDP-DG(18:1(11Z)/20:0); CL(14:0/18:1(9Z)/18:1(11Z)/20:0); Coenzyme A; Cytidine monophosphate; Cytidine triphosphate; Dihydroxyacetone phosphate; Glycerol 3-phosphate; Hydrogen Ion; LPA(14:0/0:0); NAD; NADH; Oleoyl-CoA; PA(14:0/18:1(9Z)); PG(14:0/18:1(9Z)); PGP(14:0/18:1(9Z)); Phosphate; Pyrophosphate; Tetradecanoyl-CoA; Water